dTDP-N-acetylthomosamine biosynthesis in an organism or community that the file does not name
Subsystem of 1_base (AuReMe/MeneVal), a genome-scale metabolic model of an organism or community that the file does not name. It holds 4 reactions and 5 genes.

1. Glucose-1-phosphate thymidylyltransferase
   dTTP + H+ + α-D-glucopyranose 1-phosphate => dTDP-α-D-glucose + diphosphate  (cytosol)
   Genes: (c4709) or (c2489)

2. dTDP-glucose 4,6-dehydratase
   dTDP-α-D-glucose => H2O + dTDP-4-dehydro-6-deoxy-α-D-glucopyranose  (cytosol)
   Genes: c4708

3. dTDP-4-amino-4,6-dideoxy-D-galactose:2-oxoglutarate aminotransferase
   dTDP-4-amino-4,6-dideoxy-α-D-galactose + 2-oxoglutarate <=> dTDP-4-dehydro-6-deoxy-α-D-glucopyranose + L-glutamate  (cytosol)
   Genes: c4711

4. dTDP-4-amino-4,6-dideoxy-D-glucose acetyltransferase
   dTDP-4-amino-4,6-dideoxy-α-D-galactose + acetyl-CoA => H+ + dTDP-4-acetamido-α-D-fucose + coenzyme A  (cytosol)
   Genes: c4710